1680.0 (lanl/friendlyNets): Amino sugar and nucleotide sugar metabolism
Organism: Bifidobacterium adolescentis
9 reactions and 6 genes.
The model file names no subsystems; reactions are grouped by the subsystem or pathway that their identifiers have in BiGG, VMH, KEGG or MetaCyc, so a group may be only a fragment of its pathway.

reaction | equation | compartment | EC | gene rule | PMID
rxn01484_c0: N-Acetyl-D-glucosamine-6-phosphate amidohydrolase | N-Acetyl-D-glucosamine 6-phosphate + H2O ⇌ Acetate + D-Glucosamine phosphate | cytosol | 3.5.1.25 | UQT38451.1 | -
rxn01485_c0: D-Glucosamine 1-phosphate 1,6-phosphomutase | D-Glucosamine1-phosphate ⇌ D-Glucosamine phosphate | cytosol | 5.4.2.10 | UQT37050.1 | -
rxn02285_c0: UDP-N-acetylmuramate:NADP+ oxidoreductase | NADP + UDP-MurNAc ⇌ UDP-N-acetylglucosamine enolpyruvate + NADPH + H+ | cytosol | 1.1.1.158, 1.3.1.98 | UQT37673.1 | -
rxn03638_c0: Acetyl-CoA:D-glucosamine-1-phosphate N-acetyltransferase | D-Glucosamine1-phosphate + Acetyl-CoA → N-Acetyl-D-glucosamine1-phosphate + CoA + H+ | cytosol | 2.3.1.157 | UQT36573.1 and UQT36573.1 | -
rxn00293_c0: UTP:N-acetyl-alpha-D-glucosamine-1-phosphate uridylyltransferase | UTP + N-Acetyl-D-glucosamine1-phosphate → PPi + UDP-N-acetylglucosamine | cytosol | 2.7.7.23 | UQT36573.1 and UQT36573.1 | -
rxn00461_c0: Phosphoenolpyruvate:UDP-N-acetyl-D-glucosamine 1-carboxyvinyl-transferase | UDP-N-acetylglucosamine + Phosphoenolpyruvate → Phosphate + UDP-N-acetylglucosamine enolpyruvate | cytosol | 2.5.1.7 | UQT37567.1 | -
rxn00295_c0: UDP-N-acetyl-D-glucosamine 4-epimerase | UDP-N-acetylglucosamine → UDP-N-acetyl-D-galactosamine | cytosol | 5.1.3.2, 5.1.3.7 | - | -
rxn00297_c0: UDP-N-acetyl-D-glucosamine 2-epimerase | UDP-N-acetylglucosamine → UDP-N-acetyl-D-mannosamine | cytosol | 5.1.3.14 | - | -
rxn00897_c0: N-acetyl-D-glucosamine 2-epimerase | N-Acetyl-D-glucosamine ⇌ N-Acetyl-D-mannosamine | cytosol | 2.7.1.59, 5.1.3.8 | UQT37473.1 | -